One subsystem of Path2Models BMID000000142804, a genome-scale metabolic model of Enterococcus sp. 7L76: 2 reactions and 3 genes.
The model assigns no subsystems; reactions are grouped by the KEGG pathway of their KEGG reaction, so a group may be only a fragment of its pathway. Arrows are two-way because the pipeline did not curate directions.

1. acetaldehyde:NAD+ oxidoreductase (CoA-acetylating), EC 1.2.1.10
   H(+) + NADH(2-) + acetyl-CoA(4-) <-> CoA + acetaldehyde + NAD(+)  (intracellular)
   Genes: ENT_21890

2. 2-phenylacetamide amidohydrolase, EC 3.5.1.4
   H(+) + H2O + 2-phenylacetamide <-> H(+) + NH4(+) + phenylacetate  (intracellular)
   Genes: ENT_23670 or ENT_27280

Genes: ENT_21890, ENT_23670, ENT_27280

Subsystem: Phenylalanine metabolism